Tryptophan metabolism in an organism or community that the file does not name
Subsystem of HepG2 (SysBioChalmers/EnzymeConstrained_humanModels), a genome-scale metabolic model of an organism or community that the file does not name. It holds 10 reactions and 18 genes.

reaction | equation | compartment | EC | gene rule | PMID
HMR_3164 | crotonyl-CoA + H2O -> (S)-3-hydroxybutyryl-CoA | mitochondria | 4.2.1.17 | HADHA or ECHS1 | -
HMR_3166 | (S)-3-hydroxybutyryl-CoA + NAD+ -> acetoacetyl-CoA + H+ + NADH | mitochondria | 1.1.1.35, 1.1.1.211 | HSD17B10 or HADHA or HADH | -
HMR_3885 | acetoacetyl-CoA + CoA <-> 2 acetyl-CoA | mitochondria | 2.3.1.9 | ACAT1 | -
HMR_4250 | 2-amino-3-carboxymuconate semialdehyde -> H2O + quinolinate | cytosol | - | - | -
HMR_8091 | 3-hydroxy-L-kynurenine -> 3-hydroxykynurenamine + CO2 | cytosol | 4.1.1.28 | DDC | -
HMR_8092 | 3-hydroxykynurenamine + O2 -> 4,8-dihydroxyquinoline + H2O2 + NH3 | cytosol | 1.4.3.4 | MAOB or MAOA | -
HMR_8563 | H2O + indole-3-acetaldehyde + NAD+ -> H+ + indoleacetate + NADH | mitochondria | 1.2.1.4, 1.2.1.5 | ALDH2 or ALDH1B1 or ALDH7A1 | -
HMR_8564 | AKG + kynurenine -> 4-(2-aminophenyl)-2,4-dioxobutanoate + glutamate | cytosol | 2.6.1.7 | AADAT or KYAT3 or KYAT1 | -
HMR_8565 | 4-(2-aminophenyl)-2,4-dioxobutanoate -> 4-hydroxy-2-quinolinecarboxylic acid + H2O | cytosol | - | - | -
HMR_8566 | H+ + melatonin + NADPH + O2 -> 6-hydroxymelatonin + H2O + NADP+ | cytosol | 1.14.14.1 | CYP1B1 or CYP1A1 or CYP1A2 or CYP2C19 | -

Genes: HADHA, ECHS1, HSD17B10, HADH, ACAT1, DDC, MAOB, MAOA, ALDH2, ALDH1B1, ALDH7A1, AADAT, KYAT3, KYAT1, CYP1B1, CYP1A1, CYP1A2, CYP2C19